MetaCyc:2-carboxy-1,4-naphthoquinol biosynthesis in an organism or community that the file does not name
Subsystem of Model Exported from COBRA Toolbox (emilpaulitz/PCM), a genome-scale metabolic model of an organism or community that the file does not name. It holds 7 reactions.

- 2 H+, proton + Chorismate <=> Isochorismate in the chloroplast. chorismate hydroxymutase (EC 5.4.4.2), no gene assigned.
- alpha-Ketoglutarate, 2-Oxoglutarate + 2 H+, proton + Isochorismate => CO2, carbon dioxide + 2-Succinyl-5-enolpyruvyl-6-hydroxy-3-cyclohexene-1-carboxylate in the chloroplast. 2-succinyl-5-enolpyruvyl-6-hydroxy-3-cyclohexene-1-carboxylate synthase (EC 2.2.1.9), no gene assigned. Imported from aragem model, gpr from Uniprot
- 2-Succinyl-5-enolpyruvyl-6-hydroxy-3-cyclohexene-1-carboxylate => Pyruvate + H+, proton + (1R,6R)-6-Hydroxy-2-succinylcyclohexa-2,4-diene-1-carboxylate in the chloroplast. 2-succinyl-6-hydroxy-2,4-cyclohexadiene-1-carboxylate synthase (EC 4.2.99.20), no gene assigned. Imported from aragem model, gpr from Uniprot
- Adenosine 5-triphosphate + Coenzyme A + 3 H+, proton + 2-Succinylbenzoate => Diphosphate, Pyrophosphate + Adenosine 5-monophosphate + 2-Succinylbenzoyl-CoA in the chloroplast. O-succinylbenzoate:CoA ligase (AMP-forming) (EC 6.2.1.26), no gene assigned. Imported from aragem model, gpr from Uniprot
- 2-Succinylbenzoyl-CoA => H2O, water + 1,4-Dihydroxy-2-naphthoyl-CoA in the chloroplast. 4-(2-carboxyphenyl)-4-oxobutanoyl-CoA dehydratase (cyclizing) (EC 4.1.3.36), no gene assigned. Evidence and GPR from Uniprot or BRENDA
- H2O, water + 1,4-Dihydroxy-2-naphthoyl-CoA <=> Coenzyme A + 4 H+, proton + 1,4-Dihydroxy-2-naphthoate in the chloroplast. 1,4-dihydroxy-2-naphthoyl-CoA hydrolase (EC 3.1.2.28), encoded by unknown gene.
- (1R,6R)-6-Hydroxy-2-succinylcyclohexa-2,4-diene-1-carboxylate => H2O, water + 2-Succinylbenzoate in the chloroplast. (1R,6R)-6-hydroxy-2-succinylcyclohexa-2,4-diene-1-carboxylate hydrolyase (2-succinylbenzoate-forming) (EC 4.2.1.113), no gene assigned. Imported from aragem model, gpr from Uniprot